Starch and sucrose metabolism - Listeria monocytogenes SLCC2479 (serotype 3c)
KEGG pathway lmoy00500
Organism: Listeria monocytogenes SLCC2479 (serotype 3c) (Prokaryotes > Bacteria > Bacilli > Listeria)
Derived from the reference map by orthology, which does not show that the pathway is active here.
Class: Metabolism > Carbohydrate metabolism

Reactions
D-Glucose 1-phosphate => UDP-glucose. UTP + D-Glucose 1-phosphate <=> Diphosphate + UDP-glucose (R00289, EC 2.7.7.9). Catalysed by UTP--glucose-1-phosphate uridylyltransferase: galU (LMOSLCC2479_1091).
D-Glucose 1-phosphate <=> D-Glucose 6-phosphate (R08639, EC 5.4.2.2). Catalysed by phosphoglucomutase: LMOSLCC2479_2536.
D-Glucose => D-Glucose 6-phosphate. ATP + D-Glucose <=> ADP + D-Glucose 6-phosphate (R00299, EC 2.7.1.2). Catalysed by glucokinase: glcK (LMOSLCC2479_1399).
beta-D-Glucose 1-phosphate <=> D-Glucose 6-phosphate (R11310, EC 5.4.2.6). Catalysed by beta-phosphoglucomutase: LMOSLCC2479_2910.
D-Glucose 6-phosphate <=> D-Fructose 6-phosphate (R00771, EC 5.3.1.9). Catalysed by glucose-6-phosphate isomerase: pgi (LMOSLCC2479_2428).
alpha,alpha'-Trehalose 6-phosphate => D-Glucose + D-Glucose 6-phosphate. H2O + alpha,alpha'-Trehalose 6-phosphate <=> D-Glucose + D-Glucose 6-phosphate (R00837, EC 3.2.1.93). Catalysed by trehalose-6-phosphate hydrolase: treC-1 (LMOSLCC2479_0871), treC-2 (LMOSLCC2479_1314).
alpha,alpha-Trehalose => alpha,alpha'-Trehalose 6-phosphate. alpha,alpha-Trehalose + Protein N(pi)-phospho-L-histidine <=> alpha,alpha'-Trehalose 6-phosphate + Protein histidine (R02780, EC 2.7.1.201). Catalysed by sugar PTS system EIIA component: LMOSLCC2479_1030; trehalose PTS system EIIBC or EIIBCA component: treB (LMOSLCC2479_1315).
Cellobiose => D-Glucose. Cellobiose + H2O <=> 2 D-Glucose (R00306, EC 3.2.1.21). Catalysed by beta-glucosidase: bglX-1 (LMOSLCC2479_1793), bglX-2 (LMOSLCC2479_2859); beta-glucosidase: LMOSLCC2479_0372.
Cellobiose => 6-Phospho-beta-D-glucosyl-(1,4)-D-glucose. Protein N(pi)-phospho-L-histidine + Cellobiose <=> Protein histidine + 6-Phospho-beta-D-glucosyl-(1,4)-D-glucose (R11172, EC 2.7.1.205). Catalysed by cellobiose PTS system EIIA component: LMOSLCC2479_0302, LMOSLCC2479_0884, LMOSLCC2479_0928, LMOSLCC2479_2762, LMOSLCC2479_1783, LMOSLCC2479_2323, LMOSLCC2479_2843, LMOSLCC2479_2858; cellobiose PTS system EIIB component: LMOSLCC2479_0300, LMOSLCC2479_0885, LMOSLCC2479_0926, LMOSLCC2479_1109, LMOSLCC2479_2760, LMOSLCC2479_2434, LMOSLCC2479_0374, LMOSLCC2479_1784, LMOSLCC2479_2840, LMOSLCC2479_2860; cellobiose PTS system EIIC component: LMOSLCC2479_0299, LMOSLCC2479_0886, celB (LMOSLCC2479_0913), LMOSLCC2479_0927, LMOSLCC2479_2761, LMOSLCC2479_0034, LMOSLCC2479_0373, LMOSLCC2479_2786, LMOSLCC2479_2841, LMOSLCC2479_2861.
6-Phospho-beta-D-glucosyl-(1,4)-D-glucose => D-Glucose 6-phosphate + D-Glucose. 6-Phospho-beta-D-glucosyl-(1,4)-D-glucose + H2O <=> D-Glucose + D-Glucose 6-phosphate (R00839, EC 3.2.1.86). Catalysed by 6-phospho-beta-glucosidase: LMOSLCC2479_0528, LMOSLCC2479_0543; 6-phospho-beta-glucosidase: LMOSLCC2479_0320, LMOSLCC2479_0581, LMOSLCC2479_0748, bglH (LMOSLCC2479_0929), LMOSLCC2479_0018, LMOSLCC2479_0261, LMOSLCC2479_0271, LMOSLCC2479_2839, bglA (LMOSLCC2479_2849).
Cellodextrin => Cellobiose + D-Glucose. Cellodextrin + (n-2) H2O <=> (n-2) D-Glucose + Cellobiose (R02887, EC 3.2.1.21). Catalysed by beta-glucosidase: bglX-1, bglX-2; beta-glucosidase: LMOSLCC2479_0372.
Starch <=> Dextrin + Maltose (R02112, EC 3.2.1.133). Catalysed by cyclomaltodextrinase / maltogenic alpha-amylase / neopullulanase: LMOSLCC2479_2191.
Maltose => D-Glucose. Maltose + H2O <=> 2 D-Glucose (R00028, EC 3.2.1.20). Catalysed by alpha-glucosidase: LMOSLCC2479_0183.
Maltose => D-Glucose + beta-D-Glucose 1-phosphate. Maltose + Orthophosphate <=> D-Glucose + beta-D-Glucose 1-phosphate (R01555, EC 2.4.1.8). Catalysed by maltose phosphorylase: LMOSLCC2479_2186.
Maltose => Maltose 6'-phosphate. Protein N(pi)-phospho-L-histidine + Maltose <=> Protein histidine + Maltose 6'-phosphate (R04111, EC 2.7.1.208). Catalysed by sugar PTS system EIIA component: LMOSLCC2479_1030.
Dextrin => D-Glucose. Dextrin + H2O <=> D-Glucose + Dextrin (R01791, EC 3.2.1.10). Catalysed by oligo-1,6-glucosidase: malL-1 (LMOSLCC2479_0184).
Cyclomaltodextrin => Maltodextrin. Cyclomaltodextrin + H2O <=> Maltodextrin (R03122, EC 3.2.1.54). Catalysed by cyclomaltodextrinase / maltogenic alpha-amylase / neopullulanase: LMOSLCC2479_2191.
Maltodextrin => Maltose. Maltodextrin + H2O <=> Maltose (R11262, EC 3.2.1.133). Catalysed by cyclomaltodextrinase / maltogenic alpha-amylase / neopullulanase: LMOSLCC2479_2191.
Sucrose => D-Glucose + D-Fructose. Sucrose + H2O <=> D-Fructose + D-Glucose (R00801, EC 3.2.1.10, 3.2.1.20). Catalysed by oligo-1,6-glucosidase: malL-1; alpha-glucosidase: LMOSLCC2479_0183.
D-Fructose => D-Fructose 6-phosphate. ATP + D-Fructose <=> ADP + D-Fructose 6-phosphate (R00760, EC 2.7.1.4). Catalysed by fructokinase: scrK (LMOSLCC2479_0821).
Isomaltose => D-Glucose. Isomaltose + H2O <=> alpha-D-Glucose + D-Glucose (R01718, EC 3.2.1.10). Catalysed by oligo-1,6-glucosidase: malL-1.
beta-D-Glucoside => D-Glucose. beta-D-Glucoside + H2O <=> D-Glucose + ROH (R03527, EC 3.2.1.21). Catalysed by beta-glucosidase: bglX-1, bglX-2; beta-glucosidase: LMOSLCC2479_0372.
